A KEGG organism pathway
Organism: Strigops habroptila (Kakapo) (Eukaryotes > Animals > Birds > Psittaciformes) (part 5 of 14)
Genes are placed on KEGG's reference pathway by orthology. The organism may not use every step.

Reaction sequence 55:
Step 2: Malonyl-CoA <=> Malonyl-[acyl-carrier protein]. Malonyl-CoA + Acyl-carrier protein <=> CoA + Malonyl-[acyl-carrier protein] (R01626, EC 2.3.1.39, 2.3.1.85). Catalysed by [acyl-carrier-protein] S-malonyltransferase: MCAT (115605531); fatty acid synthase, animal type: FASN.
Step 3: From the substrate of step 1: Acetyl-CoA <=> Acetyl-[acyl-carrier protein]. Acetyl-CoA + Acyl-carrier protein <=> CoA + Acetyl-[acyl-carrier protein] (R01624, EC 2.3.1.85). Catalysed by fatty acid synthase, animal type: FASN.
Step 4: Acetyl-[acyl-carrier protein] + Malonyl-[acyl-carrier protein] <=> Acetoacetyl-[acp]. Reaction R04355 (FASN, OXSM), as in step 1 of reaction sequence 1.

Reaction sequence 56:
Step 1: sn-Glycerol 3-phosphate <=> 1-Acyl-sn-glycerol 3-phosphate. sn-Glycerol 3-phosphate + Acyl-CoA <=> 1-Acyl-sn-glycerol 3-phosphate + CoA (R00851, EC 2.3.1.15). Catalysed by glycerol-3-phosphate O-acyltransferase 1/2: GPAM (115608450), GPAT2 (115618438); glycerol-3-phosphate O-acyltransferase 3/4: 115610352, 115610353, GPAT4 (115618411).
Step 2: 1-Acyl-sn-glycerol 3-phosphate <=> Phosphatidate. Phosphatidate + CoA <=> 1-Acyl-sn-glycerol 3-phosphate + Acyl-CoA (R02241, EC 2.3.1.51). Catalysed by lysophosphatidate acyltransferase: 115603134, AGPAT2 (115617037), 115617818; lysocardiolipin and lysophospholipid acyltransferase: LCLAT1 (115613526); lysophospholipid acyltransferase 1/2: MBOAT2 (115610028), MBOAT1 (115612315); lysophosphatidic acid acyltransferase / lysophosphatidylinositol acyltransferase: AGPAT3 (115604089), AGPAT4 (115613583); lysophosphatidiate acyltransferase: AGPAT5 (115609978).
Step 3: Phosphatidate <=> 1,2-Diacyl-sn-glycerol. Phosphatidate + H2O <=> 1,2-Diacyl-sn-glycerol + Orthophosphate (R02239, EC 3.1.3.4). Catalysed by phospholipid phosphatase: PLPP1 (115601250), PLPP3 (115611738), PLPP2 (115618054); phosphatidate phosphatase LPIN: LPIN1 (115609764), LPIN2 (115612225), LPIN3 (115615087).
Step 4: 1,2-Diacyl-sn-glycerol <=> Triacylglycerol. Triacylglycerol + CoA <=> 1,2-Diacyl-sn-glycerol + Acyl-CoA (R02251, EC 2.3.1.20). Catalysed by diacylglycerol O-acyltransferase 1: DGAT1 (115602962); diacylglycerol O-acyltransferase 2: DGAT2 (115603651), 115612775.

Reaction sequence 57:
Step 1: D-Fructose 6-phosphate <=> D-Glucosamine 6-phosphate. L-Glutamine + D-Fructose 6-phosphate <=> L-Glutamate + D-Glucosamine 6-phosphate (R00768, EC 2.6.1.16). Catalysed by glutamine---fructose-6-phosphate transaminase (isomerizing): GFPT2 (115615623), GFPT1 (115618382).
Step 2: D-Glucosamine 6-phosphate <=> N-Acetyl-D-glucosamine 6-phosphate. Acetyl-CoA + D-Glucosamine 6-phosphate <=> CoA + N-Acetyl-D-glucosamine 6-phosphate (R02058, EC 2.3.1.4). Catalysed by glucosamine-phosphate N-acetyltransferase: GNPNAT1 (115607489).
Step 3: N-Acetyl-D-glucosamine 6-phosphate <=> N-Acetyl-alpha-D-glucosamine 1-phosphate (R08193, EC 5.4.2.3). Catalysed by phosphoacetylglucosamine mutase: PGM3 (115609281).
Step 4: N-Acetyl-alpha-D-glucosamine 1-phosphate <=> UDP-N-acetyl-alpha-D-glucosamine. UTP + N-Acetyl-alpha-D-glucosamine 1-phosphate <=> Diphosphate + UDP-N-acetyl-alpha-D-glucosamine (R00416, EC 2.7.7.23). Catalysed by UDP-N-acetylglucosamine/UDP-N-acetylgalactosamine diphosphorylase: UAP1 (115611824), UAP1L1 (115617099).

Reaction sequence 58:
Step 1: L-Ornithine <=> L-Glutamate 5-semialdehyde. L-Ornithine + 2-Oxoglutarate <=> L-Glutamate 5-semialdehyde + L-Glutamate (R00667, EC 2.6.1.13). Catalysed by ornithine--oxo-acid transaminase: OAT (115607908).
Step 2: L-Glutamate 5-semialdehyde <=> (S)-1-Pyrroline-5-carboxylate. L-Glutamate 5-semialdehyde <=> (S)-1-Pyrroline-5-carboxylate + H2O (R03314). Non-enzymatic.
Step 3: (S)-1-Pyrroline-5-carboxylate <=> L-Proline. L-Proline + NAD+ <=> (S)-1-Pyrroline-5-carboxylate + NADH + H+ (R01248, EC 1.5.1.2). Catalysed by pyrroline-5-carboxylate reductase: PYCR3 (115613917), PYCR1 (115616595). Alternatively: L-Proline + NADP+ <=> (S)-1-Pyrroline-5-carboxylate + NADPH + H+ (R01251, EC 1.5.1.2). Catalysed by pyrroline-5-carboxylate reductase: PYCR3, PYCR1.
Step 4: L-Proline <=> (S)-1-Pyrroline-5-carboxylate. L-Proline + Quinone <=> (S)-1-Pyrroline-5-carboxylate + Hydroquinone (R01253, EC 1.5.5.2). Catalysed by proline dehydrogenase: 115614669.

Reaction sequence 59:
Step 1: C22970 <=> C22971. C22970 + H2O <=> C22971 + Hexadecanoic acid (R13398, EC 3.-.-.-). Catalysed by GPI inositol-deacylase: PGAP1 (115608075).
Step 2: C22971 <=> C22963. C22971 + H2O <=> C22963 + Ethanolamine phosphate (R13399, EC 3.1.-.-). Catalysed by ethanolamine phosphate phosphodiesterase: MPPE1 (115610536).
Step 3: C22963 <=> C22964. C22963 + H2O <=> C22964 + Unsaturated fatty acid (R13394, EC 3.1.1.-). Catalysed by post-GPI attachment to proteins factor 3: PGAP3 (115617682).
Step 4: C22964 <=> C22965. C22964 + Stearoyl-CoA <=> C22965 + CoA (R13396, EC 2.3.1.-). Catalysed by post-GPI attachment to proteins factor 2: PGAP2 (115602231).

Reaction sequence 60:
Step 1: 3-Phospho-D-glycerate <=> 3-Phosphonooxypyruvate. 3-Phospho-D-glycerate + NAD+ <=> 3-Phosphonooxypyruvate + NADH + H+ (R01513, EC 1.1.1.95). Catalysed by D-3-phosphoglycerate dehydrogenase / 2-oxoglutarate reductase: PHGDH (115612304).
Step 2: 3-Phosphonooxypyruvate <=> O-Phospho-L-serine. O-Phospho-L-serine + 2-Oxoglutarate <=> 3-Phosphonooxypyruvate + L-Glutamate (R04173, EC 2.6.1.52). Catalysed by phosphoserine aminotransferase: PSAT1 (115619746).
Step 3: O-Phospho-L-serine <=> L-Serine. O-Phospho-L-serine + H2O <=> L-Serine + Orthophosphate (R00582, EC 3.1.3.3). Catalysed by phosphoserine phosphatase: PSPH (115602156).

Reaction sequence 61:
Step 1: L-Glutamate <=> 4-Aminobutanoate. L-Glutamate <=> 4-Aminobutanoate + CO2 (R00261, EC 4.1.1.15). Catalysed by glutamate decarboxylase: GAD2 (115608608), GAD1 (115609088).
Step 2: 4-Aminobutanoate <=> Succinate semialdehyde. 4-Aminobutanoate + 2-Oxoglutarate <=> Succinate semialdehyde + L-Glutamate (R01648, EC 2.6.1.19). Catalysed by 4-aminobutyrate aminotransferase / (S)-3-amino-2-methylpropionate transaminase: ABAT (115606015).
Step 3: Succinate semialdehyde <=> Succinate. Succinate semialdehyde + NAD+ + H2O <=> Succinate + NADH + H+ (R00713, EC 1.2.1.24). Catalysed by succinate-semialdehyde dehydrogenase: ALDH5A1 (115605440).

Reaction sequence 62:
Step 1: Dimethylallyl diphosphate + Isopentenyl diphosphate <=> Geranyl diphosphate. Dimethylallyl diphosphate + Isopentenyl diphosphate <=> Diphosphate + Geranyl diphosphate (R01658, EC 2.5.1.1). Catalysed by farnesyl diphosphate synthase: FDPS (115602551); geranylgeranyl diphosphate synthase, type III: GGPS1 (115613554).
Step 2: Geranyl diphosphate + Isopentenyl diphosphate <=> trans,trans-Farnesyl diphosphate. Geranyl diphosphate + Isopentenyl diphosphate <=> Diphosphate + trans,trans-Farnesyl diphosphate (R02003, EC 2.5.1.10). Catalysed by farnesyl diphosphate synthase: FDPS; geranylgeranyl diphosphate synthase, type III: GGPS1.
Step 3: trans,trans-Farnesyl diphosphate + Isopentenyl diphosphate <=> Geranylgeranyl diphosphate. trans,trans-Farnesyl diphosphate + Isopentenyl diphosphate <=> Diphosphate + Geranylgeranyl diphosphate (R02061, EC 2.5.1.29). Catalysed by geranylgeranyl diphosphate synthase, type III: GGPS1.

Reaction sequence 63:
Step 1: 1D-myo-Inositol 1,3,4-trisphosphate <=> 1D-myo-Inositol 1,3,4,6-tetrakisphosphate. ATP + 1D-myo-Inositol 1,3,4-trisphosphate <=> ADP + 1D-myo-Inositol 1,3,4,6-tetrakisphosphate (R03429, EC 2.7.1.159). Catalysed by inositol-1,3,4-trisphosphate 5/6-kinase / inositol-tetrakisphosphate 1-kinase: ITPK1 (115606892).
Step 2: 1D-myo-Inositol 1,3,4,6-tetrakisphosphate <=> 1D-myo-Inositol 1,3,4,5,6-pentakisphosphate. ATP + 1D-myo-Inositol 1,3,4,6-tetrakisphosphate <=> ADP + 1D-myo-Inositol 1,3,4,5,6-pentakisphosphate (R03478, EC 2.7.1.140). Catalysed by inositol-polyphosphate multikinase: IPMK (115608622).
Step 3: 1D-myo-Inositol 1,3,4,5,6-pentakisphosphate <=> Phytic acid. Phytic acid + ADP <=> 1D-myo-Inositol 1,3,4,5,6-pentakisphosphate + ATP (R05202, EC 2.7.1.158). Catalysed by inositol-pentakisphosphate 2-kinase: IPPK (115614702).

Reaction sequence 64:
Step 1: (Gal)2 (GlcA)1 (Xyl)1 (Ser)1 <=> (Gal)2 (GalNAc)1 (GlcA)1 (Xyl)1 (Ser)1. UDP-N-acetyl-D-galactosamine + G00157 <=> UDP + G00158 (R05929, EC 2.4.1.174). Catalysed by chondroitin sulfate N-acetylgalactosaminyltransferase 1/2: CSGALNACT2 (115607826), CSGALNACT1 (115610883).
Step 2: (Gal)2 (GalNAc)1 (GlcA)1 (Xyl)1 (Ser)1 <=> (Gal)2 (GalNAc)1 (GlcA)2 (Xyl)1 (Ser)1. UDP-D-glucuronate + G00158 <=> UDP + G00159 (R05931, EC 2.4.1.226). Catalysed by chondroitin polymerizing factor: CHPF (115608298); chondroitin polymerizing factor 2: CHPF2 (115609843); chondroitin sulfate synthase: CHSY3 (115600986), CHSY1 (115612810).
Step 3: (Gal)2 (GalNAc)1 (GlcA)2 (Xyl)1 (Ser)1 <=> (Gal)2 (GalNAc)2 (GlcA)2 (Xyl)1 (Ser)1. UDP-N-acetyl-D-galactosamine + G00159 <=> UDP + G00160 (R05932, EC 2.4.1.175). Catalysed by chondroitin polymerizing factor: CHPF; chondroitin sulfate synthase: CHSY3, CHSY1.

Reaction sequence 65:
Step 1: (Gal)2 (GlcA)1 (Xyl)1 (Ser)1 <=> (Gal)2 (GlcA)1 (GlcNAc)1 (Xyl)1 (Ser)1. UDP-N-acetyl-D-glucosamine + G00157 <=> UDP + G00162 (R05930, EC 2.4.1.223). Catalysed by alpha-1,4-N-acetylglucosaminyltransferase EXTL2: EXTL2 (115611941); alpha-1,4-N-acetylglucosaminyltransferase EXTL3: EXTL3 (115609420).
Step 2: (Gal)2 (GlcA)1 (GlcNAc)1 (Xyl)1 (Ser)1 <=> (Gal)2 (GlcA)2 (GlcNAc)1 (Xyl)1 (Ser)1. UDP-D-glucuronate + G00162 <=> UDP + G00163 (R05935, EC 2.4.1.225). Catalysed by glucuronyl/N-acetylglucosaminyl transferase EXT1: EXT1 (115609772), EXTL1 (115615978); glucuronyl/N-acetylglucosaminyl transferase EXT2: EXT2 (115606439).
Step 3: (Gal)2 (GlcA)2 (GlcNAc)1 (Xyl)1 (Ser)1 <=> (Gal)2 (GlcA)2 (GlcNAc)2 (Xyl)1 (Ser)1. UDP-N-acetyl-D-glucosamine + G00163 <=> UDP + G00164 (R05936, EC 2.4.1.224). Catalysed by alpha-1,4-N-acetylglucosaminyltransferase EXTL3: EXTL3.

Reaction sequence 66:
Step 1: L-Arginine <=> Guanidinoacetate. L-Arginine + Glycine <=> L-Ornithine + Guanidinoacetate (R00565, EC 2.1.4.1). Catalysed by glycine amidinotransferase: GATM (115613135).
Step 2: Guanidinoacetate <=> Creatine. S-Adenosyl-L-methionine + Guanidinoacetate <=> S-Adenosyl-L-homocysteine + Creatine (R01883, EC 2.1.1.2). Catalysed by guanidinoacetate N-methyltransferase: GAMT (115618036).
Step 3: Creatine <=> Phosphocreatine. ATP + Creatine <=> ADP + Phosphocreatine (R01881, EC 2.7.3.2). Catalysed by creatine kinase: CKMT2 (115600875), CKB (115606149), CKMT1A (115612926), 115619176.
Step 4: Phosphocreatine <=> Creatinine. Phosphocreatine <=> Creatinine + Orthophosphate (R07420). Non-enzymatic.

Reaction sequence 67:
Step 1: L-Glutamate <=> L-Glutamyl 5-phosphate. ATP + L-Glutamate <=> ADP + L-Glutamyl 5-phosphate (R00239, EC 2.7.2.11). Catalysed by delta-1-pyrroline-5-carboxylate synthetase: ALDH18A1 (115608117).
Step 2: L-Glutamyl 5-phosphate <=> L-Glutamate 5-semialdehyde. L-Glutamate 5-semialdehyde + Orthophosphate + NADP+ <=> L-Glutamyl 5-phosphate + NADPH + H+ (R03313, EC 1.2.1.41). Catalysed by delta-1-pyrroline-5-carboxylate synthetase: ALDH18A1.
Step 3: L-Glutamate 5-semialdehyde <=> (S)-1-Pyrroline-5-carboxylate. L-Glutamate 5-semialdehyde <=> (S)-1-Pyrroline-5-carboxylate + H2O (R03314). Non-enzymatic.
Step 4: (S)-1-Pyrroline-5-carboxylate <=> L-Proline. Reaction R01251 (PYCR3, PYCR1), as in step 3 of reaction sequence 58.

Reaction sequence 68:
Step 1: Triacylglycerol <=> 1,2-Diacyl-sn-glycerol. Triacylglycerol + H2O <=> 1,2-Diacyl-sn-glycerol + Fatty acid (R02250, EC 3.1.1.3). Catalysed by bile salt-stimulated lipase: CEL (115617116); pancreatic triacylglycerol lipase: 115608307; pancreatic lipase-related protein 3: 115608384, 115608433; patatin-like phospholipase domain-containing protein 2: 115605506, PNPLA2 (115607738); hepatic triacylglycerol lipase: LIPC (115613158); endothelial lipase: LIPG (115601129).
Step 2: 1,2-Diacyl-sn-glycerol <=> 1-Acylglycerol. 1,2-Diacyl-sn-glycerol + H2O <=> 1-Acylglycerol + Fatty acid (R02687, EC 3.1.1.3). Catalysed by bile salt-stimulated lipase: CEL; pancreatic triacylglycerol lipase: 115608307; pancreatic lipase-related protein 3: 115608384, 115608433; patatin-like phospholipase domain-containing protein 2: 115605506, PNPLA2; hepatic triacylglycerol lipase: LIPC; endothelial lipase: LIPG.
Step 3: 1-Acylglycerol <=> Glycerol. 1-Acylglycerol + H2O <=> Glycerol + Fatty acid (R01351, EC 3.1.1.23). Catalysed by acylglycerol lipase: MGLL (115614267).

Reaction sequence 69:
Step 1: Propanoyl-CoA <=> (S)-Methylmalonyl-CoA. ATP + Propanoyl-CoA + HCO3- <=> ADP + Orthophosphate + (S)-Methylmalonyl-CoA (R01859, EC 6.4.1.3). Catalysed by propionyl-CoA carboxylase alpha subunit: PCCA (115603928); propionyl-CoA carboxylase beta subunit: PCCB (115611366).
Step 2: (S)-Methylmalonyl-CoA <=> (R)-Methylmalonyl-CoA. (R)-Methylmalonyl-CoA <=> (S)-Methylmalonyl-CoA (R02765, EC 5.1.99.1). Catalysed by methylmalonyl-CoA/ethylmalonyl-CoA epimerase: MCEE (115613000).
Step 3: (R)-Methylmalonyl-CoA <=> Succinyl-CoA (R00833, EC 5.4.99.2). Catalysed by methylmalonyl-CoA mutase: MMUT (115609351).

Reaction sequence 70:
Step 1: Choline <=> Betaine aldehyde. Choline + Acceptor <=> Betaine aldehyde + Reduced acceptor (R01025, EC 1.1.99.1). Catalysed by choline dehydrogenase: CHDH (115614874).
Step 2: Betaine aldehyde <=> Betaine. Betaine aldehyde + NAD+ + H2O <=> Betaine + NADH + 2 H+ (R02565, EC 1.2.1.8). Catalysed by aldehyde dehydrogenase family 7 member A1: ALDH7A1 (115619661). Alternatively: Betaine aldehyde + NADP+ + H2O <=> Betaine + NADPH + 2 H+ (R02566, EC 1.2.1.8). Catalysed by aldehyde dehydrogenase family 7 member A1: ALDH7A1.

Reaction sequence 71:
Step 1: Lactosylceramide <=> GM3. CMP-N-acetylneuraminate + Lactosylceramide <=> CMP + GM3 (R05937, EC 2.4.3.9). Catalysed by lactosylceramide alpha-2,3-sialyltransferase (sialyltransferase 9): ST3GAL5 (115610671).
Step 2: GM3 <=> GD3. CMP-N-acetylneuraminate + GM3 <=> CMP + GD3 (R05940, EC 2.4.3.8). Catalysed by alpha-N-acetylneuraminate alpha-2,8-sialyltransferase (sialyltransferase 8A): ST8SIA1 (115605291).
Step 3: GD3 <=> GT3. CMP-N-acetylneuraminate + GD3 <=> CMP + GT3 (R05947, EC 2.4.3.8). Catalysed by alpha-N-acetyl-neuraminate alpha-2,8-sialyltransferase (sialyltransferase 8E): ST8SIA5 (115600742); alpha-N-acetylneuraminate alpha-2,8-sialyltransferase (sialyltransferase 8A): ST8SIA1.

Reaction sequence 72:
Step 1: Choline <=> Choline phosphate. ATP + Choline <=> ADP + Choline phosphate (R01021, EC 2.7.1.32). Catalysed by choline/ethanolamine kinase: CHKB (115601742), CHKA (115607035).
Step 2: Choline phosphate <=> CDP-choline. CTP + Choline phosphate <=> Diphosphate + CDP-choline (R01890, EC 2.7.7.15). Catalysed by choline-phosphate cytidylyltransferase: PCYT1B (115602854), PCYT1A (115612331).
Step 3: CDP-choline <=> Phosphatidylcholine. CDP-choline + 1,2-Diacyl-sn-glycerol <=> CMP + Phosphatidylcholine (R01321, EC 2.7.8.2). Catalysed by diacylglycerol cholinephosphotransferase: CHPT1 (115604749); choline/ethanolamine phosphotransferase: CEPT1 (115602386).

Reaction sequence 73:
Step 1: Phosphatidylethanolamine <=> Phosphatidyl-N-methylethanolamine. S-Adenosyl-L-methionine + Phosphatidylethanolamine <=> S-Adenosyl-L-homocysteine + Phosphatidyl-N-methylethanolamine (R02056, EC 2.1.1.17). Catalysed by phosphatidylethanolamine/phosphatidyl-N-methylethanolamine N-methyltransferase: PEMT (115607314).
Step 2: Phosphatidyl-N-methylethanolamine <=> Phosphatidyl-N-dimethylethanolamine. S-Adenosyl-L-methionine + Phosphatidyl-N-methylethanolamine <=> S-Adenosyl-L-homocysteine + Phosphatidyl-N-dimethylethanolamine (R03424, EC 2.1.1.71). Catalysed by phosphatidylethanolamine/phosphatidyl-N-methylethanolamine N-methyltransferase: PEMT.
Step 3: Phosphatidyl-N-dimethylethanolamine <=> Phosphatidylcholine. S-Adenosyl-L-methionine + Phosphatidyl-N-dimethylethanolamine <=> S-Adenosyl-L-homocysteine + Phosphatidylcholine (R01320, EC 2.1.1.71). Catalysed by phosphatidylethanolamine/phosphatidyl-N-methylethanolamine N-methyltransferase: PEMT.

Reaction sequence 74:
Step 1: Ethanolamine <=> Ethanolamine phosphate. ATP + Ethanolamine <=> ADP + Ethanolamine phosphate (R01468, EC 2.7.1.82). Catalysed by ethanolamine kinase: ETNK2 (115602371), ETNK1 (115605796); choline/ethanolamine kinase: CHKB, CHKA.
Step 2: Ethanolamine phosphate <=> CDP-ethanolamine. CTP + Ethanolamine phosphate <=> Diphosphate + CDP-ethanolamine (R02038, EC 2.7.7.14). Catalysed by ethanolamine-phosphate cytidylyltransferase: PCYT2 (115616587).
Step 3: CDP-ethanolamine <=> Phosphatidylethanolamine. CDP-ethanolamine + 1,2-Diacyl-sn-glycerol <=> CMP + Phosphatidylethanolamine (R02057, EC 2.7.8.1). Catalysed by ethanolaminephosphotransferase: SELENOI (115609828), 115619745; choline/ethanolamine phosphotransferase: CEPT1.

Reaction sequence 75 (genes listed for only part of it):
Step 1: D-Glucose 1-phosphate <=> UDP-glucose. Reaction R00289 (UGP2), as in step 1 of reaction sequence 22.
Step 2: UDP-glucose <=> Amylose. UDP-glucose + Amylose <=> UDP + Amylose (R00292, EC 2.4.1.11). Catalysed by glycogen synthase: GYS1 (115602918), GYS2 (115604888); glycogenin: GYG2 (115604531), GYG1 (115611150).
Step 3: From the substrate of step 1: D-Glucose 1-phosphate <=> ADP-glucose. Reaction R00948. No gene is listed for this step.
Step 4: ADP-glucose <=> Amylose. Reaction R02421. No gene is listed for this step.
Step 5: Amylose <=> Starch (R02110, EC 2.4.1.18). Catalysed by 1,4-alpha-glucan branching enzyme: GBE1 (115601487).

Reaction sequence 76:
Step 1: Octanoyl-[acp] <=> [Glycine cleavage system H]-N6-octanoyl-L-lysine. Octanoyl-[acp] + Glycine cleavage system H <=> [Glycine cleavage system H]-N6-octanoyl-L-lysine + Acyl-carrier protein (R12428, EC 2.3.1.181). Catalysed by lipoyl(octanoyl) transferase 2: LIPT2 (115603697).
Step 2: [Glycine cleavage system H]-N6-octanoyl-L-lysine <=> Dihydrolipoylprotein. [Glycine cleavage system H]-N6-octanoyl-L-lysine + [Fe-S] cluster scaffold protein carrying a [4Fe-4S]2+ cluster + 2 S-Adenosyl-L-methionine + 2 Reduced [2Fe-2S] ferredoxin + 8 H+ <=> Dihydrolipoylprotein + [Fe-S] cluster scaffold protein + 2 Hydrogen sulfide + 4 Fe2+ + 2 L-Methionine + 2 5'-Deoxyadenosine + 2 Oxidized [2Fe-2S] ferredoxin (R12424, EC 2.8.1.8). Catalysed by lipoyl synthase: LIAS (115611060).
Step 3: Dihydrolipoylprotein <=> Enzyme N6-(dihydrolipoyl)lysine. Dihydrolipoylprotein + Lipoyl-carrier protein E2 <=> Glycine cleavage system H + Enzyme N6-(dihydrolipoyl)lysine (R12432, EC 2.3.1.204). Catalysed by lipoyltransferase 1: LIPT1 (115603706).

Reaction sequence 77:
Step 1: Betaine <=> N,N-Dimethylglycine. Betaine + L-Homocysteine <=> N,N-Dimethylglycine + L-Methionine (R02821, EC 2.1.1.5). Catalysed by betaine-homocysteine S-methyltransferase: 115601220.
Step 2: N,N-Dimethylglycine <=> Sarcosine. N,N-Dimethylglycine + Tetrahydrofolate + Electron-transferring flavoprotein <=> Sarcosine + 5,10-Methylenetetrahydrofolate + Reduced electron-transferring flavoprotein (R01565, EC 1.5.8.4). Catalysed by dimethylglycine dehydrogenase: DMGDH (115601219).
Step 3: Sarcosine <=> Glycine. Sarcosine + Tetrahydrofolate + Electron-transferring flavoprotein <=> Glycine + 5,10-Methylenetetrahydrofolate + Reduced electron-transferring flavoprotein (R00611, EC 1.5.8.3). Catalysed by sarcosine dehydrogenase: SARDH (115617139).

Reaction sequence 78:
Step 1: D-Mannose <=> D-Mannose 6-phosphate. ATP + D-Mannose <=> ADP + D-Mannose 6-phosphate (R01326, EC 2.7.1.1). Catalysed by hexokinase: 115608335, 115608733, HK3, 115618370.
Step 2: D-Mannose 6-phosphate <=> D-Mannose 1-phosphate (R01818, EC 5.4.2.8). Catalysed by phosphomannomutase: PMM1 (115605030), PMM2 (115606017).
Step 3: D-Mannose 1-phosphate <=> GDP-mannose. GTP + D-Mannose 1-phosphate <=> Diphosphate + GDP-mannose (R00885, EC 2.7.7.13). Catalysed by mannose-1-phosphate guanylyltransferase: GMPPA (115608294), GMPPB (115614524).

Reaction sequence 79 (genes listed for only part of it):
Step 1: Putrescine <=> N-Acetylputrescine. Reaction R01156. No gene is listed for this step.
Step 2: N-Acetylputrescine <=> N4-Acetylaminobutanal. N-Acetylputrescine + H2O + Oxygen <=> N4-Acetylaminobutanal + Ammonia + Hydrogen peroxide (R04025, EC 1.4.3.4). Catalysed by monoamine oxidase: 115604123, 115604161.
Step 3: N4-Acetylaminobutanal <=> 4-Acetamidobutanoate. N4-Acetylaminobutanal + NAD+ + H2O <=> 4-Acetamidobutanoate + NADH + H+ (R05050, EC 1.2.1.3). Catalysed by aldehyde dehydrogenase (NAD+): ALDH3A2 (115602004), ALDH2 (115614760); aldehyde dehydrogenase family 9 member A1: ALDH9A1 (115611874); aldehyde dehydrogenase family 7 member A1: ALDH7A1.
Step 4: 4-Acetamidobutanoate <=> 4-Aminobutanoate. Reaction R01987. No gene is listed for this step.

Reaction sequence 80:
Step 1: N-Acylsphingosine <=> Glucosylceramide. UDP-glucose + N-Acylsphingosine <=> UDP + Glucosylceramide (R01497, EC 2.4.1.80). Catalysed by ceramide glucosyltransferase: UGCG (115600709).
Step 2: Glucosylceramide <=> Lactosylceramide. Glucosylceramide + UDP-alpha-D-galactose <=> Lactosylceramide + UDP (R03354, EC 2.4.1.274). Catalysed by beta-1,4-galactosyltransferase 6: B4GALT6 (115609688); beta-1,4-galactosyltransferase 5: B4GALT5 (115615327).

Reaction sequence 81:
Step 1: L-Glutamate <=> gamma-L-Glutamyl-L-cysteine. ATP + L-Glutamate + L-Cysteine <=> ADP + Orthophosphate + gamma-L-Glutamyl-L-cysteine (R00894, EC 6.3.2.2). Catalysed by glutamate---cysteine ligase catalytic subunit: GCLC (115609325); glutamate---cysteine ligase regulatory subunit: GCLM (115612254).
Step 2: gamma-L-Glutamyl-L-cysteine <=> Glutathione. ATP + gamma-L-Glutamyl-L-cysteine + Glycine <=> ADP + Orthophosphate + Glutathione (R00497, EC 6.3.2.3). Catalysed by glutathione synthase: GSS (115614971).

Reaction sequence 82:
Step 1: 7-Dehydrocholesterol <=> Vitamin D3. 7-Dehydrocholesterol + hn <=> Vitamin D3 (R03311). Non-enzymatic.
Step 2: Vitamin D3 <=> Calcidiol. Calcidiol + [Oxidized NADPH---hemoprotein reductase] + H2O <=> Vitamin D3 + [Reduced NADPH---hemoprotein reductase] + Oxygen (R03611, EC 1.14.14.24). Catalysed by vitamin D 25-hydroxylase: 115606396.
Step 3: Calcidiol <=> Calcitriol. Calcidiol + 2 Reduced adrenal ferredoxin + 2 H+ + Oxygen <=> Calcitriol + Oxidized adrenal ferredoxin + H2O (R03610, EC 1.14.15.18). Catalysed by calcidiol 1-monooxygenase (25-hydroxyvitamin D3 1alpha-hydroxylase): 115618603.

Reaction sequence 83:
Step 1: Sphingosine <=> Sphingosine 1-phosphate. Sphingosine + ATP <=> Sphingosine 1-phosphate + ADP (R01926, EC 2.7.1.91). Catalysed by sphingosine kinase: SPHK1 (115616457).
Step 2: Sphingosine 1-phosphate <=> Ethanolamine phosphate. Sphingosine 1-phosphate <=> Ethanolamine phosphate + Hexadecenal (R06516, EC 4.1.2.27). Catalysed by sphinganine-1-phosphate aldolase: SGPL1 (115608440).

Reaction sequence 84:
Step 1: Lactosylceramide <=> Globotriaosylceramide. UDP-D-galactose + Lactosylceramide <=> UDP + Globotriaosylceramide (R05960, EC 2.4.1.228). Catalysed by lactosylceramide 4-alpha-galactosyltransferase: 115605666, 115605746.
Step 2: Globotriaosylceramide <=> Globoside. UDP-N-acetyl-D-galactosamine + Globotriaosylceramide <=> UDP + Globoside (R05962, EC 2.4.1.79). Catalysed by galactosylgalactosylglucosylceramide beta-D-acetylgalactosaminyltransferase: B3GALNT1 (115611651).

Reaction sequence 85:
Step 1: Lactosylceramide <=> Lc3Cer. UDP-N-acetyl-D-glucosamine + Lactosylceramide <=> UDP + Lc3Cer (R05971, EC 2.4.1.206). Catalysed by beta-1,3-N-acetylglucosaminyltransferase 5: B3GNT5 (115611523).
Step 2: Lc3Cer <=> Lc4Cer. UDP-D-galactose + Lc3Cer <=> UDP + Lc4Cer (R06006, EC 2.4.1.86). Catalysed by beta-1,3-galactosyltransferase 5: B3GALT5 (115603914); beta-1,3-galactosyltransferase 1: B3GALT1 (115608198); beta-1,3-galactosyltransferase 2: 115603423, 115611839, 115611968.

Reaction sequence 86:
Step 1: Starch <=> D-Glucose 1-phosphate. Starch + Orthophosphate <=> Amylose + D-Glucose 1-phosphate (R02111, EC 2.4.1.1). Catalysed by glycogen phosphorylase: 115607501; glycogen debranching enzyme: AGL (115611994).
Step 2: D-Glucose 1-phosphate <=> D-Glucose 6-phosphate (R08639, EC 5.4.2.2). Catalysed by phosphoglucomutase: PGM1 (115611394).

Reaction sequence 87:
Step 1: GDP-mannose <=> GDP-4-dehydro-6-deoxy-D-mannose. GDP-mannose <=> GDP-4-dehydro-6-deoxy-D-mannose + H2O (R00888, EC 4.2.1.47). Catalysed by GDPmannose 4,6-dehydratase: GMDS (115608112).
Step 2: GDP-4-dehydro-6-deoxy-D-mannose <=> GDP-L-fucose. GDP-L-fucose + NADP+ <=> GDP-4-dehydro-6-deoxy-D-mannose + NADPH + H+ (R05692, EC 1.1.1.271). Catalysed by GDP-L-fucose synthase: GFUS (115613890).

Reaction sequence 88:
Step 1: L-Fucose <=> L-Fucose 1-phosphate. ATP + L-Fucose <=> ADP + L-Fucose 1-phosphate (R03161, EC 2.7.1.52). Catalysed by fucokinase: FCSK (115619585).
Step 2: L-Fucose 1-phosphate <=> GDP-L-fucose. GTP + L-Fucose 1-phosphate <=> Diphosphate + GDP-L-fucose (R01951, EC 2.7.7.30). Catalysed by fucose-1-phosphate guanylyltransferase: FPGT (115611964).

Reaction sequence 89 (genes listed for only part of it):
Step 1: Cholesterol <=> 7alpha-Hydroxycholesterol. Cholesterol + Oxygen + [Reduced NADPH---hemoprotein reductase] <=> 7alpha-Hydroxycholesterol + [Oxidized NADPH---hemoprotein reductase] + H2O (R01463, EC 1.14.14.23). Catalysed by cholesterol 7alpha-monooxygenase: 115617287.
Step 2: 7alpha-Hydroxycholesterol <=> 7alpha-Hydroxycholest-4-en-3-one. 7alpha-Hydroxycholesterol + NAD+ <=> 7alpha-Hydroxycholest-4-en-3-one + NADH + H+ (R04263, EC 1.1.1.181). Catalysed by cholest-5-ene-3beta,7alpha-diol 3beta-dehydrogenase: HSD3B7 (115602106).
Step 3: 7alpha-Hydroxycholest-4-en-3-one <=> 4-Cholesten-7alpha,12alpha-diol-3-one. 7alpha-Hydroxycholest-4-en-3-one + [Reduced NADPH---hemoprotein reductase] + Oxygen <=> 4-Cholesten-7alpha,12alpha-diol-3-one + [Oxidized NADPH---hemoprotein reductase] + H2O (R04826, EC 1.14.14.139). Catalysed by sterol 12-alpha-hydroxylase: 115608225.
Step 4: 4-Cholesten-7alpha,12alpha-diol-3-one <=> 7alpha,12alpha-Dihydroxy-5beta-cholestan-3-one. 7alpha,12alpha-Dihydroxy-5beta-cholestan-3-one + NADP+ <=> 4-Cholesten-7alpha,12alpha-diol-3-one + NADPH + H+ (R04823, EC 1.3.1.3). Catalysed by 3-oxo-5-beta-steroid 4-dehydrogenase: AKR1D1 (115605611).
Step 5: 7alpha,12alpha-Dihydroxy-5beta-cholestan-3-one <=> 3alpha,7alpha,12alpha-Trihydroxy-5beta-cholestane. Reaction R04824 or R04825. No gene is listed for this step.
Step 6: 3alpha,7alpha,12alpha-Trihydroxy-5beta-cholestane <=> 3alpha,7alpha,12alpha,26-Tetrahydroxy-5beta-cholestane. 3alpha,7alpha,12alpha-Trihydroxy-5beta-cholestane + Oxygen + 2 H+ + 2 Reduced adrenal ferredoxin <=> 3alpha,7alpha,12alpha,26-Tetrahydroxy-5beta-cholestane + H2O + 2 Oxidized adrenal ferredoxin (R04807, EC 1.14.15.15). Catalysed by cholestanetriol 26-monooxygenase: 115608939.
Step 7: 3alpha,7alpha,12alpha,26-Tetrahydroxy-5beta-cholestane <=> 3alpha,7alpha,12alpha-Trihydroxy-5beta-cholestan-26-al (R08759, EC 1.14.15.15). Catalysed by cholestanetriol 26-monooxygenase: 115608939.
Step 8: 3alpha,7alpha,12alpha-Trihydroxy-5beta-cholestan-26-al <=> 3alpha,7alpha,12alpha-Trihydroxy-5beta-cholestanoate. 3alpha,7alpha,12alpha-Trihydroxy-5beta-cholestan-26-al + Oxygen + 2 H+ + 2 Reduced adrenal ferredoxin <=> 3alpha,7alpha,12alpha-Trihydroxy-5beta-cholestanoate + H2O + 2 Oxidized adrenal ferredoxin (R08761, EC 1.14.15.15). Catalysed by cholestanetriol 26-monooxygenase: 115608939.
Step 9: 3alpha,7alpha,12alpha-Trihydroxy-5beta-cholestanoate <=> (25R)-3alpha,7alpha,12alpha-Trihydroxy-5beta-cholestan-26-oyl-CoA. Reaction R08733. No gene is listed for this step.
Step 10: (25R)-3alpha,7alpha,12alpha-Trihydroxy-5beta-cholestan-26-oyl-CoA <=> (25S)-3alpha,7alpha,12alpha-Trihydroxy-5beta-cholestan-26-oyl-CoA (R08734, EC 5.1.99.4). Catalysed by alpha-methylacyl-CoA racemase: AMACR (115600905).
Step 11: (25S)-3alpha,7alpha,12alpha-Trihydroxy-5beta-cholestan-26-oyl-CoA <=> (24E)-3alpha,7alpha,12alpha-Trihydroxy-5beta-cholest-24-enoyl-CoA. Reaction R08735 (ACOX2), as in step 1 of reaction sequence 20.
Step 12: (24E)-3alpha,7alpha,12alpha-Trihydroxy-5beta-cholest-24-enoyl-CoA <=> (24R,25R)-3alpha,7alpha,12alpha,24-Tetrahydroxy-5beta-cholestanoyl-CoA. Reaction R04813 (HSD17B4), as in step 2 of reaction sequence 20.

The pathway described above: Metabolic pathways - Strigops habroptila (Kakapo)
KEGG pathway shab01100
